Path2Models BMID000000141894: Benzoate degradation
Organism: Clostridium difficile (strain R20291)
6 reactions and 12 genes.
The model assigns no subsystems; reactions are grouped by the KEGG pathway of their KEGG reaction, so a group may be only a fragment of its pathway. Arrows are two-way because the pipeline did not curate directions.

- CoA + acetoacetyl-CoA(4-) ⇌ 2 acetyl-CoA(4-) in the intracellular. Acetyl-CoA:acetyl-CoA C-acetyltransferase (EC 2.3.1.16, 2.3.1.9), encoded by CDR20291_0915 or CDR20291_2564 or CDR20291_2805. KEGG R00238.
- H(+) + NADH(2-) + acetyl-CoA(4-) ⇌ CoA + acetaldehyde + NAD(+) in the intracellular. acetaldehyde:NAD+ oxidoreductase (CoA-acetylating) (EC 1.2.1.10), encoded by CDR20291_0339 or CDR20291_2231 or CDR20291_2800 or MetaCyc_GJP4_2191_MONOMER. KEGG R00228.
- 2-Hydroxymuconate semialdehyde + H2O + NAD(+) ⇌ H(+) + NADH(2-) + (3E)-2-oxohex-3-enedioate in the intracellular. 2-Hydroxymuconate semialdehyde:NAD+ 6-oxidoreductase (EC 1.2.1.-, 1.2.1.32, 1.2.1.85), no gene assigned. KEGG R02762.
- H(+) + (3E)-2-oxohex-3-enedioate ⇌ CO(2) + 2-Hydroxy-2,4-pentadienoate in the intracellular. 4-Oxalocrotonate carboxy-lyase (EC 4.1.1.77), no gene assigned. KEGG R02602.
- H(+) + acetoacetyl-CoA(4-) + NADPH ⇌ (S)-3-hydroxybutanoyl-CoA(4-) + NADP(+) in the intracellular. (S)-3-Hydroxybutanoyl-CoA:NADP+ oxidoreductase (EC 1.1.1.157, 1.1.1.35), encoded by CDR20291_0914. KEGG R01976.
- H2O + crotonoyl-CoA(4-) ⇌ (S)-3-hydroxybutanoyl-CoA(4-) in the intracellular. (S)-3-Hydroxybutanoyl-CoA hydro-lyase (EC 4.2.1.-, 4.2.1.116, 4.2.1.17, 4.2.1.55), encoded by CDR20291_0731 or CDR20291_0913 or MetaCyc_GJP4_806_MONOMER or MetaCyc_GJP4_992_MONOMER. KEGG R03026.